AGORA2 Clostridium bolteae 90A5: Benzoate degradation
Organism: Clostridium bolteae 90A5
3 reactions and 5 genes.

reaction | equation | compartment | EC | gene rule | PMID
BZLFCL: benzoylformate carboxy-lyase | Benzoylformate + proton <=> Benzaldehyde + Carbon dioxide | cytosol | - | HMPREF1095_RS06540 | -
CHMSAH: 4-Carboxy-2-hydroxymuconate semialdehyde Hydrolase | 4-Carboxy-2-hydroxymuconate semialdehyde + Water <=> 4-Carboxy-2-oxo-4-pentenoate + Formate + proton | cytosol | - | HMPREF1095_RS11950 | -
CMLDC: 4-carboxymuconolactone decarboxylase | 2-Carboxy-2,5-dihydro-5-oxofuran-2-acetate + proton => 5-Oxo-4,5-dihydrofuran-2-acetate + Carbon dioxide | cytosol | 4.1.1.44 | (HMPREF1095_RS27310 or WP_002566014.1) or WP_002566224.1 | -

Genes: HMPREF1095_RS06540, HMPREF1095_RS11950, HMPREF1095_RS27310, WP_002566014.1, WP_002566224.1